PR_LR_Cellulose (itsamit/BovineGut): Reactions with no subsystem (part 4 of 5)
Organism: an organism or community that the file does not name
757 reactions and 412 genes.

- H+ + ocdca + Glycerophosphoglycerol => H2O + 1-Acyl-sn-glycero-3-phosphoglycerol octadecanoyl in the c0pr. Lysophospholipase L1 (2-acylglycerophosphoglycerol, n-C18:0) (periplasm) (EC 3.1.1.5), encoded by unknown gene.
- 1-Acyl-sn-glycero-3-phosphoglycerol octadecanoyl + ocdca + H+ => Phosphatidylglycerol dioctadecanoyl + H2O in the c0pr. Phospholipase A2 (phosphatidylglycerol, n-C18:0) (periplasm) (EC 3.1.1.4), encoded by unknown gene.
- 2 Phosphatidylglycerol dioctadecanoyl => Stearoylcardiolipin (B. subtilis) + Glycerol in the c0pr. stearoyl-cardiolipin synthase, encoded by unknown gene.
- 12-methyl-tetra-decanoyl-ACP + CoA + 2 H+ <=> fa4coa + ACP in the c0pr. 12-methyl-tetra-decanoyl-ACP:[acyl-carrier-protein] transferase (EC 2.3.1.0), encoded by fig|6666666.670881.peg.695.
- CoA + 2 H+ + 12-methyl-tridecanoyl-ACP <=> fa1coa + ACP in the c0pr. 12-methyl-tridecanoyl-ACP:[acyl-carrier-protein] transferase (EC 2.3.1.0), encoded by fig|6666666.670881.peg.695.
- 15-methyl-hexa-decanoyl-ACP + CoA + 2 H+ <=> fa11coa + ACP in the c0pr. 15-methyl-hexa-decanoyl-ACP:[acyl-carrier-protein] transferase (EC 2.3.1.0), encoded by fig|6666666.670881.peg.695.
- fa11coa + Glycerol-3-phosphate => 1-isoheptadecanoyl-sn-glycerol 3-phosphate + CoA in the c0pr. isoheptadecanoyl-glycerol-3-phosphate O-acyltransferase (EC 2.3.1.15), encoded by unknown gene.
- 1-isoheptadecanoyl-sn-glycerol 3-phosphate + fa11coa => 1,2-diisoheptadecanoyl-sn-glycerol 3-phosphate + CoA + H+ in the c0pr. isoheptadecanoyl-1-acylglycerol-3-phosphate O-acyltransferase (EC 2.3.1.51), encoded by unknown gene.
- 1,2-diisoheptadecanoyl-sn-glycerol 3-phosphate + CTP <=> PPi + H+ + CDP-1,2-diisoheptadecanoylglycerol in the c0pr. isoheptadecanoyl-phosphatidate cytidylyltransferase (EC 2.7.7.41), encoded by fig|6666666.670881.peg.42.
- CDP-1,2-diisoheptadecanoylglycerol + L-Serine => Diisoheptadecanoylphosphatidylserine + CMP + 2 H+ in the c0pr. isoheptadecanoyl-CDPdiacylglycerol-serine O-phosphatidyltransferase (EC 2.7.8.8), encoded by fig|6666666.670881.peg.1996.
- 2 H+ + Diisoheptadecanoylphosphatidylserine <=> Diisoheptadecanoylphosphatidylethanolamine + CO2 in the c0pr. isoheptadecanoyl-phosphatidylserine decarboxylase (EC 4.1.1.65), encoded by fig|6666666.670881.peg.1997.
- CDP-1,2-diisoheptadecanoylglycerol + Glycerol-3-phosphate => Diisoheptadecanoylphosphatidylglycerophosphate + CMP in the c0pr. isoheptadecanoyl-CDPdiacylglycerol:sn-glycerol-3-phosphate 3-phosphatidyltransferase (EC 2.7.8.5), encoded by unknown gene.
- H2O + Diisoheptadecanoylphosphatidylglycerophosphate => Diisoheptadecanoylphosphatidylglycerol + Phosphate + H+ in the c0pr. isoheptadecanoyl-Phosphatidylglycerophosphate phosphohydrolase (EC 3.1.3.27), encoded by unknown gene.
- 2 Diisoheptadecanoylphosphatidylglycerol => Isoheptadecanoylcardiolipin (B. subtilis) + Glycerol in the c0pr. isoheptadecanoyl-cardiolipin synthase, encoded by unknown gene.
- Isovaleryl-CoA + ACP <=> CoA + H+ + isovaleryl-ACP in the c0pr. 3-methylbutanoyl-CoA:[acyl-carrier-protein] transferase (EC 2.3.1.0), encoded by fig|6666666.670881.peg.695.
- isovaleryl-ACP + Malonyl-acyl-carrierprotein- => 5-methyl-3-oxo-hexanoyl-ACP + CO2 + ACP in the c0pr. 3-methylbutanoyl-ACP:malonyl-[acyl-carrier-protein] C-acyltransferase (decarboxylating) (EC 2.3.1.0), encoded by fig|6666666.670881.peg.2679 and fig|6666666.670881.peg.3071.
- CO2 + ACP + 2 NADP + Myristoyl-ACP + H2O => Dodecanoyl-ACP + 2 NADPH + 2 H+ + Malonyl-acyl-carrierprotein- in the c0pr. fatty-acyl-ACP synthase (n-C14:0ACP), mitochondrial, encoded by unknown gene.
- Malonyl-acyl-carrierprotein- + 7-methyl-octanoyl-ACP => 9-methyl-3-oxo-decanoyl-ACP + CO2 + ACP in the c0pr. 7-methyl-octanoyl-ACP:malonyl-[acyl-carrier-protein] C-acyltransferase (decarboxylating) (EC 2.3.1.0), encoded by fig|6666666.670881.peg.3071 and fig|6666666.670881.peg.2679.
- PPi + AMP + H+ + Myristoyl-ACP <=> ATP + Myristic acid + ACP in the c0pr. myristate-[acyl-carrier-protein] ligase (EC 6.2.1.20), no gene assigned.
- 9-methyl-3-oxo-decanoyl-ACP + NADPH + H+ => 9-methyl-3-hydroxy-decanoyl-ACP + NADP in the c0pr. 9-methyl-3-oxo-decanoyl-ACP:NADP+ oxidoreductase (EC 1.1.1.0), encoded by unknown gene.
- 9-methyl-3-hydroxy-decanoyl-ACP => 9-methyl-trans-dec-2-enoyl-ACP + H2O in the c0pr. 9-methyl-3-hydroxy-decanoyl-ACP hydro-lyase (EC 4.2.1.0), encoded by unknown gene.
- 9-methyl-trans-dec-2-enoyl-ACP + NADH + H+ => NAD + 9-methyl-decanoyl-ACP in the c0pr. 9-methyl-trans-dec-2-enoyl-ACP:NAD+ oxidoreductase (A-specific) (EC 1.3.1.0), encoded by unknown gene.
- 9-methyl-decanoyl-ACP + Malonyl-acyl-carrierprotein- => 11-methyl-3-oxo-dodecanoyl-ACP + CO2 + ACP in the c0pr. 9-methyl-decanoyl-ACP:malonyl-[acyl-carrier-protein] C-acyltransferase (decarboxylating) (EC 2.3.1.0), encoded by fig|6666666.670881.peg.2679 and fig|6666666.670881.peg.3071.
- H+ + NADPH + 11-methyl-3-oxo-dodecanoyl-ACP => 11-methyl-3-hydroxy-dodecanoyl-ACP + NADP in the c0pr. 11-methyl-3-oxo-dodecanoyl-ACP:NADP+ oxidoreductase (EC 1.1.1.0), encoded by unknown gene.
- 11-methyl-3-hydroxy-dodecanoyl-ACP => H2O + 11-methyl-trans-dodec-2-enoyl-ACP in the c0pr. 11-methyl-3-hydroxy-dodecanoyl-ACP hydro-lyase (EC 4.2.1.0), encoded by unknown gene.
- 11-methyl-trans-dodec-2-enoyl-ACP + NADH + H+ => NAD + 11-methyl-dodecanoyl-ACP in the c0pr. 11-methyl-trans-dodec-2-enoyl-ACP:NAD+ oxidoreductase (A-specific) (EC 1.3.1.0), encoded by unknown gene.
- 11-methyl-dodecanoyl-ACP + Malonyl-acyl-carrierprotein- => 13-methyl-3-oxo-tetra-decanoyl-ACP + CO2 + ACP in the c0pr. 11-methyl-dodecanoyl-ACP:malonyl-[acyl-carrier-protein] C-acyltransferase (decarboxylating) (EC 2.3.1.0), encoded by fig|6666666.670881.peg.3071 and fig|6666666.670881.peg.2679.
- 13-methyl-3-oxo-tetra-decanoyl-ACP + NADPH + H+ => 13-methyl-3-hydroxy-tetra-decanoyl-ACP + NADP in the c0pr. 13-methyl-3-oxo-tetra-decanoyl-ACP:NADP+ oxidoreductase (EC 1.1.1.0), encoded by unknown gene.
- 13-methyl-3-hydroxy-tetra-decanoyl-ACP => 13-methyl-trans-tetra-dec-2-enoyl-ACP + H2O in the c0pr. 13-methyl-3-hydroxy-tetra-decanoyl-ACP hydro-lyase (EC 4.2.1.0), encoded by unknown gene.
- 13-methyl-trans-tetra-dec-2-enoyl-ACP + NADH + H+ => 13-methyl-tetra-decanoyl-ACP + NAD in the c0pr. 13-methyl-trans-tetra-dec-2-enoyl-ACP:NAD+ oxidoreductase (A-specific) (EC 1.3.1.0), encoded by unknown gene.
- 13-methyl-tetra-decanoyl-ACP + Malonyl-acyl-carrierprotein- => 15-methyl-3-oxo-hexa-decanoyl-ACP + CO2 + ACP in the c0pr. 13-methyl-tetra-decanoyl-ACP:malonyl-[acyl-carrier-protein] C-acyltransferase (decarboxylating) (EC 2.3.1.0), encoded by fig|6666666.670881.peg.3071 and fig|6666666.670881.peg.2679.
- 15-methyl-3-oxo-hexa-decanoyl-ACP + NADPH + H+ => 15-methyl-3-hydroxy-hexa-decanoyl-ACP + NADP in the c0pr. 15-methyl-3-oxo-hexa-decanoyl-ACP:NADP+ oxidoreductase (EC 1.1.1.0), encoded by unknown gene.
- 15-methyl-3-hydroxy-hexa-decanoyl-ACP => 15-methyl-trans-hexa-dec-2-enoyl-ACP + H2O in the c0pr. 15-methyl-3-hydroxy-hexa-decanoyl-ACP hydro-lyase (EC 4.2.1.0), encoded by unknown gene.
- NADH + 15-methyl-trans-hexa-dec-2-enoyl-ACP + H+ => 15-methyl-hexa-decanoyl-ACP + NAD in the c0pr. 15-methyl-trans-hexa-dec-2-enoyl-ACP:NAD+ oxidoreductase (A-specific) (EC 1.3.1.0), encoded by unknown gene.
- 6-methyl-octanoyl-ACP + Malonyl-acyl-carrierprotein- => 8-methyl-3-oxo-decanoyl-ACP + CO2 + ACP in the c0pr. 6-methyl-octanoyl-ACP:malonyl-[acyl-carrier-protein] C-acyltransferase (decarboxylating) (EC 2.3.1.0), encoded by fig|6666666.670881.peg.3071 and fig|6666666.670881.peg.2679.
- 8-methyl-3-oxo-decanoyl-ACP + H+ + NADPH => 8-methyl-3-hydroxy-decanoyl-ACP + NADP in the c0pr. 8-methyl-3-oxo-decanoyl-ACP:NADP+ oxidoreductase (EC 1.1.1.0), encoded by unknown gene.
- 8-methyl-3-hydroxy-decanoyl-ACP => 8-methyl-trans-dec-2-enoyl-ACP + H2O in the c0pr. 8-methyl-3-hydroxy-decanoyl-ACP hydro-lyase (EC 4.2.1.0), encoded by unknown gene.
- 8-methyl-trans-dec-2-enoyl-ACP + H+ + NADH => 8-methyl-decanoyl-ACP + NAD in the c0pr. 8-methyl-trans-dec-2-enoyl-ACP:NAD+ oxidoreductase (A-specific) (EC 1.3.1.0), encoded by unknown gene.
- 8-methyl-decanoyl-ACP + Malonyl-acyl-carrierprotein- => 10-methyl-3-oxo-dodecanoyl-ACP + CO2 + ACP in the c0pr. 8-methyl-decanoyl-ACP:malonyl-[acyl-carrier-protein] C-acyltransferase (decarboxylating) (EC 2.3.1.0), encoded by fig|6666666.670881.peg.2679 and fig|6666666.670881.peg.3071.
- 10-methyl-3-oxo-dodecanoyl-ACP + H+ + NADPH => 10-methyl-3-hydroxy-dodecanoyl-ACP + NADP in the c0pr. 10-methyl-3-oxo-dodecanoyl-ACP:NADP+ oxidoreductase (EC 1.1.1.0), encoded by unknown gene.
- 10-methyl-3-hydroxy-dodecanoyl-ACP => H2O + 10-methyl-trans-dodec-2-enoyl-ACP in the c0pr. 10-methyl-3-hydroxy-dodecanoyl-ACP hydro-lyase (EC 4.2.1.0), encoded by unknown gene.
- 10-methyl-trans-dodec-2-enoyl-ACP + H+ + NADH => NAD + 10-methyl-dodecanoyl-ACP in the c0pr. 10-methyl-trans-dodec-2-enoyl-ACP:NAD+ oxidoreductase (A-specific) (EC 1.3.1.0), encoded by unknown gene.
- 10-methyl-dodecanoyl-ACP + Malonyl-acyl-carrierprotein- => 12-methyl-3-oxo-tetra-decanoyl-ACP + CO2 + ACP in the c0pr. 10-methyl-dodecanoyl-ACP:malonyl-[acyl-carrier-protein] C-acyltransferase (decarboxylating) (EC 2.3.1.0), encoded by fig|6666666.670881.peg.2679 and fig|6666666.670881.peg.3071.
- 12-methyl-3-oxo-tetra-decanoyl-ACP + H+ + NADPH => 12-methyl-3-hydroxy-tetra-decanoyl-ACP + NADP in the c0pr. 12-methyl-3-oxo-tetra-decanoyl-ACP:NADP+ oxidoreductase (EC 1.1.1.0), encoded by unknown gene.
- 12-methyl-3-hydroxy-tetra-decanoyl-ACP => 12-methyl-trans-tetra-dec-2-enoyl-ACP + H2O in the c0pr. 12-methyl-3-hydroxy-tetra-decanoyl-ACP hydro-lyase (EC 4.2.1.0), encoded by unknown gene.
- 12-methyl-trans-tetra-dec-2-enoyl-ACP + NADH + H+ => NAD + 12-methyl-tetra-decanoyl-ACP in the c0pr. 12-methyl-trans-tetra-dec-2-enoyl-ACP:NAD+ oxidoreductase (A-specific) (EC 1.3.1.0), encoded by unknown gene.
- Malonyl-acyl-carrierprotein- + 12-methyl-tetra-decanoyl-ACP => 14-methyl-3-oxo-hexa-decanoyl-ACP + CO2 + ACP in the c0pr. 12-methyl-tetra-decanoyl-ACP:malonyl-[acyl-carrier-protein] C-acyltransferase (decarboxylating) (EC 2.3.1.0), encoded by fig|6666666.670881.peg.3071 and fig|6666666.670881.peg.2679.
- H+ + NADPH + 14-methyl-3-oxo-hexa-decanoyl-ACP => 14-methyl-3-hydroxy-hexa-decanoyl-ACP + NADP in the c0pr. 14-methyl-3-oxo-hexa-decanoyl-ACP:NADP+ oxidoreductase (EC 1.1.1.0), encoded by unknown gene.
- 14-methyl-3-hydroxy-hexa-decanoyl-ACP => H2O + 14-methyl-trans-hexa-dec-2-enoyl-ACP in the c0pr. 14-methyl-3-hydroxy-hexa-decanoyl-ACP hydro-lyase (EC 4.2.1.0), encoded by unknown gene.
- 14-methyl-trans-hexa-dec-2-enoyl-ACP + H+ + NADH => NAD + 14-methyl-hexa-decanoyl-ACP in the c0pr. 14-methyl-trans-hexa-dec-2-enoyl-ACP:NAD+ oxidoreductase (A-specific) (EC 1.3.1.0), encoded by unknown gene.
- 4-methyl-pentanoyl-ACP + Malonyl-acyl-carrierprotein- => 6-methyl-3-oxo-heptanoyl-ACP + CO2 + ACP in the c0pr. 4-methyl-pentanoyl-ACP:malonyl-[acyl-carrier-protein] C-acyltransferase (decarboxylating) (EC 2.3.1.0), encoded by fig|6666666.670881.peg.2679 and fig|6666666.670881.peg.3071.
- 6-methyl-heptanoyl-ACP + Malonyl-acyl-carrierprotein- => 8-methyl-3-oxo-nonanoyl-ACP + CO2 + ACP in the c0pr. 6-methyl-heptanoyl-ACP:malonyl-[acyl-carrier-protein] C-acyltransferase (decarboxylating) (EC 2.3.1.0), encoded by fig|6666666.670881.peg.2679 and fig|6666666.670881.peg.3071.
- 12-methyl-tridecanoyl-ACP + Malonyl-acyl-carrierprotein- => 14-methyl-3-oxo-pentadecanoyl-ACP + CO2 + ACP in the c0pr. 12-methyl-tridecanoyl-ACP:malonyl-[acyl-carrier-protein] C-acyltransferase (decarboxylating) (EC 2.3.1.0), encoded by fig|6666666.670881.peg.2679 and fig|6666666.670881.peg.3071.
- 5-methyl-hexanoyl-ACP + Malonyl-acyl-carrierprotein- => 7-methyl-3-oxo-octanoyl-ACP + CO2 + ACP in the c0pr. 5-methyl-hexanoyl-ACP:malonyl-[acyl-carrier-protein] C-acyltransferase (decarboxylating) (EC 2.3.1.0), encoded by fig|6666666.670881.peg.3071 and fig|6666666.670881.peg.2679.
- 7-methyl-3-oxo-octanoyl-ACP + H+ + NADPH => NADP + 7-methyl-3-hydroxy-octanoyl-ACP in the c0pr. 7-methyl-3-oxo-octanoyl-ACP:NADP+ oxidoreductase (EC 1.1.1.0), encoded by unknown gene.
- 7-methyl-3-hydroxy-octanoyl-ACP => 7-methyl-trans-oct-2-enoyl-ACP + H2O in the c0pr. 7-methyl-3-hydroxy-octanoyl-ACP hydro-lyase (EC 4.2.1.0), encoded by unknown gene.
- 7-methyl-trans-oct-2-enoyl-ACP + H+ + NADH => 7-methyl-octanoyl-ACP + NAD in the c0pr. 7-methyl-trans-oct-2-enoyl-ACP:NAD+ oxidoreductase (A-specific) (EC 1.3.1.0), encoded by unknown gene.
- 4-methyl-hexanoyl-ACP + Malonyl-acyl-carrierprotein- => 6-methyl-3-oxo-octanoyl-ACP + CO2 + ACP in the c0pr. 4-methyl-hexanoyl-ACP:malonyl-[acyl-carrier-protein] C-acyltransferase (decarboxylating) (EC 2.3.1.0), encoded by fig|6666666.670881.peg.3071 and fig|6666666.670881.peg.2679.
- 6-methyl-3-oxo-octanoyl-ACP + H+ + NADPH => NADP + 6-methyl-3-hydroxy-octanoyl-ACP in the c0pr. 6-methyl-3-oxo-octanoyl-ACP:NADP+ oxidoreductase (EC 1.1.1.0), encoded by unknown gene.
- 6-methyl-3-hydroxy-octanoyl-ACP => 6-methyl-trans-oct-2-enoyl-ACP + H2O in the c0pr. 6-methyl-3-hydroxy-octanoyl-ACP hydro-lyase (EC 4.2.1.0), encoded by unknown gene.
- NADH + 6-methyl-trans-oct-2-enoyl-ACP + H+ => NAD + 6-methyl-octanoyl-ACP in the c0pr. 6-methyl-trans-oct-2-enoyl-ACP:NAD+ oxidoreductase (A-specific) (EC 1.3.1.0), encoded by unknown gene.
- hexadecanoyl-acp + Malonyl-acyl-carrierprotein- => 3-Oxooctodecanoyl-ACP + CO2 + ACP in the c0pr. 3-Oxooctodecanoyl-ACP:malonyl-[acyl-carrier-protein] C-acyltransferase (decarboxylating) (EC 2.3.1.0), encoded by fig|6666666.670881.peg.3071 and fig|6666666.670881.peg.2679.
- 8-methyl-nonanoyl-ACP + Malonyl-acyl-carrierprotein- => 10-methyl-3-oxo-undecanoyl-ACP + CO2 + ACP in the c0pr. 8-methyl-nonanoyl-ACP:malonyl-[acyl-carrier-protein] C-acyltransferase (decarboxylating) (EC 2.3.1.0), encoded by fig|6666666.670881.peg.2679 and fig|6666666.670881.peg.3071.
- 10-methyl-undecanoyl-ACP + Malonyl-acyl-carrierprotein- => 12-methyl-3-oxo-tridecanoyl-ACP + CO2 + ACP in the c0pr. 10-methyl-undecanoyl-ACP:malonyl-[acyl-carrier-protein] C-acyltransferase (decarboxylating) (EC 2.3.1.0), encoded by fig|6666666.670881.peg.2679 and fig|6666666.670881.peg.3071.
- H+ + NADPH + 5-methyl-3-oxo-hexanoyl-ACP => 5-methyl-3-hydroxy-hexanoyl-ACP + NADP in the c0pr. 5-methyl-3-oxo-hexanoyl-ACP:NADP+ oxidoreductase (EC 1.1.1.0), encoded by unknown gene.
- 5-methyl-3-hydroxy-hexanoyl-ACP => 5-methyl-trans-hex-2-enoyl-ACP + H2O in the c0pr. 5-methyl-3-hydroxy-hexanoyl-ACP hydro-lyase (EC 4.2.1.0), encoded by unknown gene.
- 5-methyl-trans-hex-2-enoyl-ACP + NADH + H+ => NAD + 5-methyl-hexanoyl-ACP in the c0pr. 5-methyl-trans-hex-2-enoyl-ACP:NAD+ oxidoreductase (A-specific) (EC 1.3.1.0), encoded by unknown gene.
- NADPH + 4-methyl-3-oxo-hexanoyl-ACP + H+ => 4-methyl-3-hydroxy-hexanoyl-ACP + NADP in the c0pr. 4-methyl-3-oxo-hexanoyl-ACP:NADP+ oxidoreductase (EC 1.1.1.0), encoded by unknown gene.
- 4-methyl-3-hydroxy-hexanoyl-ACP => 4-methyl-trans-hex-2-enoyl-ACP + H2O in the c0pr. 4-methyl-3-hydroxy-hexanoyl-ACP hydro-lyase (EC 4.2.1.0), encoded by unknown gene.
- 4-methyl-trans-hex-2-enoyl-ACP + NADH + H+ => NAD + 4-methyl-hexanoyl-ACP in the c0pr. 4-methyl-trans-hex-2-enoyl-ACP:NAD+ oxidoreductase (A-specific) (EC 1.3.1.0), encoded by unknown gene.
- 24 CDPglycerol + Diglucosyl-1,2 diisohexadecanoylglycerol <=> Isohexadecanoyllipoteichoic acid (n=24), linked, unsubstituted + 24 CMP + 24 H+ in the c0pr. isohexadecanoyl-lipoteichoic acid synthesis (n=24), linked, unsubstituted (EC 2.7.8.12), encoded by fig|6666666.670881.peg.1861.
- 24 UDP-N-acetylglucosamine + Isohexadecanoyllipoteichoic acid (n=24), linked, unsubstituted <=> Isohexadecanoyllipoteichoic acid (n=24), linked, N-acetyl-D-glucosamine + 24 UDP in the c0pr. isohexadecanoyl-lipoteichoic acid synthesis (n=24), linked, N-acetylglucosamine substituted (EC 2.7.8.-), encoded by fig|6666666.670881.peg.110.
- => DNA replication in the c0pr. DNA replication, encoded by fig|6666666.670881.peg.2745 and fig|6666666.670881.peg.2449 and unknown gene and fig|6666666.670881.peg.845 and unknown genes and fig|6666666.670881.peg.918 and fig|6666666.670881.peg.1352 and fig|6666666.670881.peg.554 and unknown gene and fig|6666666.670881.peg.1707 and fig|6666666.670881.peg.1791 and unknown gene and fig|6666666.670881.peg.890 and fig|6666666.670881.peg.874 and fig|6666666.670881.peg.1045 and fig|6666666.670881.peg.2281 and unknown genes and fig|6666666.670881.peg.1998.
- gly-asp-L + H2O <=> Glycine + L-Aspartate in the c0pr. aminopeptidase (EC 3.4.13.18), encoded by fig|6666666.670881.peg.772 or fig|6666666.670881.peg.2206.
- Gly-Phe + H2O <=> L-Phenylalanine + Glycine in the c0pr. Gly-Phe aminopeptidase (EC 3.4.11.2), encoded by fig|6666666.670881.peg.772 or fig|6666666.670881.peg.2206.
- L-alanylglycine + H2O <=> L-Alanine + Glycine in the c0pr. aminopeptidase (EC 3.4.13.18), encoded by fig|6666666.670881.peg.2206 or fig|6666666.670881.peg.772.
- Gly-Tyr + H2O <=> L-Tyrosine + Glycine in the c0pr. Gly-Try aminopeptidase (EC 3.4.11.2), encoded by fig|6666666.670881.peg.772 or fig|6666666.670881.peg.2206.
- Gly-Gln + H2O <=> Glycine + L-Glutamine in the c0pr. aminopeptidase (EC 3.4.13.18), encoded by fig|6666666.670881.peg.2206 or fig|6666666.670881.peg.772.
- Gly-Cys + H2O <=> Glycine + L-Cysteine in the c0pr. Gly-Cys aminopeptidase (EC 3.4.11.2), encoded by fig|6666666.670881.peg.2206 or fig|6666666.670881.peg.772.
- gly-glu-L + H2O <=> L-Glutamate + Glycine in the c0pr. methionyl aminopeptidase, encoded by fig|6666666.670881.peg.772 or fig|6666666.670881.peg.2206.
- 10-Formyltetrahydrofolate + ATP + L-Glutamate => 10-Formyl-THF-L-glutamate + ADP + Phosphate + H+ in the c0pr. 10-Formyltetrahydrofolate:L-glutamate ligase (ADP-forming) (EC 6.3.2.12, 6.3.2.17), encoded by fig|6666666.670881.peg.434 and fig|6666666.670881.peg.434.
- ala-L-glu-L + H2O <=> L-Glutamate + L-Alanine in the c0pr. methionyl aminopeptidase, encoded by fig|6666666.670881.peg.2206 or fig|6666666.670881.peg.772.
- 4-Hydroxy-L-glutamate + 2-Oxoglutarate <=> 4-Hydroxy-2-oxoglutarate + L-Glutamate in the c0pr. 4-Hydroxy-L-glutamate:2-oxoglutarate aminotransferase (EC 2.6.1.23), encoded by fig|6666666.670881.peg.1078 or fig|6666666.670881.peg.1239 or fig|6666666.670881.peg.2014.
- ATP + L-Glutamate + H+ <=> L-Glutamyl 1-phosphate + ADP in the c0pr. ATP:L-glutamate 1-phosphotransferase (EC 2.7.2.13), encoded by fig|6666666.670881.peg.1723.
- L-Glutamate + tetrahydrodipicolinate => 2-Oxoglutarate + LL-2,6-Diaminopimelate in the c0pr. RXN-7737, no gene assigned.
- Pyruvate + SHCHC + CO2 <=> H+ + 2-Oxoglutarate + Isochorismate in the c0pr. menaquinone biosynthesis protein related (EC 2.5.1.64, 4.1.1.71, 4.1.3.-), encoded by unknown gene.
- FADH2 + Succinate + CO2 <=> H+ + 2-Oxoglutarate + FAD + H2O in the c0pr. AKO, encoded by unknown gene.
- NADP + CoA + 2-Oxoglutarate => NADPH + CO2 + Succinyl-CoA in the c0pr. 2-Oxoglutarate:NADP+ 2-oxidoreductase (CoA-succinylating) (EC 1.2.1.52), no gene assigned.
- ala-L-Thr-L + H2O <=> L-Threonine + L-Alanine in the c0pr. methionyl aminopeptidase, encoded by fig|6666666.670881.peg.772 or fig|6666666.670881.peg.2206.
- Ala-Gln + H2O <=> L-Alanine + L-Glutamine in the c0pr. aminopeptidase (EC 3.4.13.18), encoded by fig|6666666.670881.peg.2206 or fig|6666666.670881.peg.772.
- ala-L-asp-L + H2O <=> L-Alanine + L-Aspartate in the c0pr. aminopeptidase (EC 3.4.13.18), encoded by fig|6666666.670881.peg.772 or fig|6666666.670881.peg.2206.
- Ala-His + H2O <=> L-Alanine + L-Histidine in the c0pr. aminopeptidase (EC 3.4.13.18), encoded by fig|6666666.670881.peg.772 or fig|6666666.670881.peg.2206.
- met-L-ala-L + H2O + H+ <=> L-Alanine + L-Methionine in the c0pr. methionyl aminopeptidase, encoded by fig|6666666.670881.peg.772 or fig|6666666.670881.peg.2206.
- Gly-Met + H2O <=> Glycine + L-Methionine in the c0pr. aminopeptidase (EC 3.4.13.18), encoded by fig|6666666.670881.peg.772 or fig|6666666.670881.peg.2206.
- Gly-Leu + H2O <=> Glycine + L-Leucine in the c0pr. Gly-Leu aminopeptidase (EC 3.4.11.2), encoded by fig|6666666.670881.peg.772 or fig|6666666.670881.peg.2206.
- Glycodeoxycholate + H2O <=> Glycine + Deoxycholate in the c0pr. Glycodeoxycholate amidohydrolase (EC 3.5.1.24), encoded by fig|6666666.670881.peg.2544 or fig|6666666.670881.peg.1193 or fig|6666666.670881.peg.1354 or fig|6666666.670881.peg.109 or fig|6666666.670881.peg.1656 or fig|6666666.670881.peg.1944 or fig|6666666.670881.peg.946.
- gly-asn-L + H2O <=> Glycine + L-Asparagine in the c0pr. methionyl aminopeptidase, encoded by fig|6666666.670881.peg.772 or fig|6666666.670881.peg.2206.
- Taurodeoxycholate + H2O <=> Deoxycholate + Taurine in the c0pr. Taurodeoxycholate amidohydrolase (EC 3.5.1.24), encoded by fig|6666666.670881.peg.109 or fig|6666666.670881.peg.1354 or fig|6666666.670881.peg.1656 or fig|6666666.670881.peg.2544 or fig|6666666.670881.peg.1193 or fig|6666666.670881.peg.946 or fig|6666666.670881.peg.1944.
- H2O + 2 NAD + L-Histidinol <=> 2 NADH + 3 H+ + L-Histidine in the c0pr. L-Histidinol:NAD+ oxidoreductase (EC 1.1.1.23), encoded by fig|6666666.670881.peg.393.
- H2S2O3 + O-Acetyl-L-serine + trdrd <=> Acetate + Sulfite + H+ + L-Cysteine + trdox in the c0pr. O3 acetyl L serine thiosulfate 2 amino 2 carboxyethyltransferase reducing L cysteine forming (EC 2.5.1.47, 2.5.1.49), encoded by fig|6666666.670881.peg.2916.
- 3 Reducedferredoxin + Sulfite + 6 H+ <=> 3 H2O + 3 Oxidizedferredoxin + H2S in the c0pr. sulphite reductase (EC 1.8.7.1), encoded by unknown gene.
- Reducedferredoxin + CO2 + Acetyl-CoA + H+ <=> Oxidizedferredoxin + CoA + Pyruvate in the c0pr. pyruvate ferredoxin oxidoreductase (EC 1.2.7.1), encoded by fig|6666666.670881.peg.1304.
- ALCTT + TPP <=> Pyruvate + 2-Hydroxyethyl-ThPP in the c0pr. 2-Acetolactate pyruvate-lyase (carboxylating) (EC 2.2.1.6), encoded by fig|6666666.670881.peg.1138 and fig|6666666.670881.peg.1137.
- 2-Oxobutyrate + 2-Hydroxyethyl-ThPP <=> 2-Aceto-2-hydroxybutanoate + TPP in the c0pr. (S)-2-Aceto-2-hydroxybutanoate pyruvate-lyase (carboxylating) (EC 2.2.1.6), encoded by fig|6666666.670881.peg.1137 and fig|6666666.670881.peg.1138.
- ATP + L-Tyrosine + L-Cysteine + 1-deoxy-D-xylulose5-phosphate => 4-Hydroxy-benzylalcohol + H2O + CO2 + PPi + AMP + L-Alanine + 2 H+ + 4-Methyl-5--2-phosphoethyl-thiazole in the c0pr. thiazole phosphate synthesis, encoded by fig|6666666.670881.peg.403 and unknown genes.
- Succinylbenzoyl-CoA <=> 1-4-Dihydroxy-2-naphthoate + CoA in the c0pr. O-Succinylbenzoyl-CoA 1,4-dihydroxy-2-naphthoate-lyase (EC 4.1.3.36), encoded by fig|6666666.670881.peg.1774.
- ribose-5-phosphate + ATP + H+ <=> Ribose 1,5-bisphosphate + ADP in the c0pr. ATP:D-ribose-5-phosphate 1-phosphotransferase (EC 2.7.1.18), encoded by fig|6666666.670881.peg.1967.
- FADH2 + Ubiquinone-8 => FAD + H+ + Ubiquinol-8 in the c0pr. succinate dehyrdogenase, encoded by fig|6666666.670881.peg.2547 and fig|6666666.670881.peg.2548.
- 1,2-diisohexadecanoyl-sn-glycerol 3-phosphate + CTP <=> PPi + H+ + CDP-1,2-diisohexadecanoylglycerol in the c0pr. isohexadecanoyl-phosphatidate cytidylyltransferase (EC 2.7.7.41), encoded by fig|6666666.670881.peg.42.
- CDP-1,2-diisohexadecanoylglycerol + L-Serine => Diisohexadecanoylphosphatidylserine + CMP + 2 H+ in the c0pr. isohexadecanoyl-CDPdiacylglycerol-serine O-phosphatidyltransferase (EC 2.7.8.8), encoded by fig|6666666.670881.peg.1996.
- 2 H+ + Diisohexadecanoylphosphatidylserine <=> Diisohexadecanoylphosphatidylethanolamine + CO2 in the c0pr. isohexadecanoyl-phosphatidylserine decarboxylase (EC 4.1.1.65), encoded by fig|6666666.670881.peg.1997.
- LACT + H2O <=> D-Glucose + Galactose in the c0pr. Lactose galactohydrolase (EC 3.2.1.108, 3.2.1.23), encoded by fig|6666666.670881.peg.1600 or fig|6666666.670881.peg.78 or fig|6666666.670881.peg.1651 or fig|6666666.670881.peg.2892 or fig|6666666.670881.peg.1140 or fig|6666666.670881.peg.714 or fig|6666666.670881.peg.713 or fig|6666666.670881.peg.2010 or fig|6666666.670881.peg.1545 or fig|6666666.670881.peg.1679 or fig|6666666.670881.peg.1600 or fig|6666666.670881.peg.78 or fig|6666666.670881.peg.1651 or fig|6666666.670881.peg.2892 or fig|6666666.670881.peg.713 or fig|6666666.670881.peg.1140 or fig|6666666.670881.peg.714 or fig|6666666.670881.peg.2010 or fig|6666666.670881.peg.1679 or fig|6666666.670881.peg.1545.
- 2 H+ + 2 Glucose-1-phosphate <=> D-glucose-1,6-biphosphate + D-Glucose in the c0pr. D-Glucose-1-phosphate:D-glucose-1-phosphate 6-phosphotransferase (EC 2.7.1.41), encoded by fig|6666666.670881.peg.2365 or fig|6666666.670881.peg.910.
- D-Glucose => D-Fructose in the c0pr. D glucose aldose ketose isomerase (EC 5.3.1.5), encoded by fig|6666666.670881.peg.1882. Closed in the default model.
- ATP + D-Fructose <=> ADP + H+ + D-fructose-6-phosphate in the c0pr. ATP:D-fructose 6-phosphotransferase (EC 2.7.1.1, 2.7.1.4), encoded by fig|6666666.670881.peg.2388 or fig|6666666.670881.peg.2756.
- ITP + D-fructose-6-phosphate <=> IDP + D-fructose-1,6-bisphosphate + H+ in the c0pr. ITP:D-fructose-6-phosphate 1-phosphotransferase (EC 2.7.1.11), encoded by fig|6666666.670881.peg.2977 or fig|6666666.670881.peg.2978.
- UTP + D-fructose-6-phosphate <=> UDP + H+ + D-fructose-1,6-bisphosphate in the c0pr. UTP:D-fructose-6-phosphate 1-phosphotransferase (EC 2.7.1.11), encoded by fig|6666666.670881.peg.2978 or fig|6666666.670881.peg.2977.
- ADP + D-fructose-6-phosphate <=> AMP + 2 H+ + D-fructose-1,6-bisphosphate in the c0pr. ADP:D-fructose-6-phosphate 1-phosphotransferase (EC 2.7.1.146), encoded by fig|6666666.670881.peg.2727.
- CTP + D-fructose-6-phosphate <=> H+ + CDP + D-fructose-1,6-bisphosphate in the c0pr. CTP:D-fructose-6-phosphate 1-phosphotransferase (EC 2.7.1.11), encoded by fig|6666666.670881.peg.2978 or fig|6666666.670881.peg.2977.
- D-mannose-6-phosphate <=> D-fructose-6-phosphate in the c0pr. D mannose 6 phosphate aldose ketose isomerase (EC 5.3.1.8), encoded by fig|6666666.670881.peg.3014 or fig|6666666.670881.peg.2474.
- D-glucose-6-phosphate <=> D-fructose-6-phosphate in the c0pr. D glucose 6 phosphate aldose ketose isomerase (EC 5.3.1.9), encoded by fig|6666666.670881.peg.1882.
- D-Fructose 2,6-bisphosphate + H2O <=> Phosphate + 2 H+ + D-fructose-6-phosphate in the c0pr. beta D fructose 2 6 bisphosphate 2 phosphohydrolase (EC 3.1.3.46), encoded by fig|6666666.670881.peg.2024 or fig|6666666.670881.peg.1755 or fig|6666666.670881.peg.1379 or fig|6666666.670881.peg.2023.
- alpha-Methyl-D-glucoside + H2O <=> D-Glucose + Methanol in the c0pr. beta-glucosidase (methyl-alpha-D-glucoside) (EC 3.2.1.21), encoded by fig|6666666.670881.peg.2040 or fig|6666666.670881.peg.2420 or fig|6666666.670881.peg.422 or fig|6666666.670881.peg.2910 or fig|6666666.670881.peg.2057 or fig|6666666.670881.peg.2853 or fig|6666666.670881.peg.1233 or fig|6666666.670881.peg.2775 or fig|6666666.670881.peg.2814 or fig|6666666.670881.peg.2709 or fig|6666666.670881.peg.1909.
- beta-Methylglucoside + H2O <=> D-Glucose + Methanol in the c0pr. beta-glucosidase (EC 3.2.1.21), encoded by fig|6666666.670881.peg.1233 or fig|6666666.670881.peg.1909 or fig|6666666.670881.peg.2775 or fig|6666666.670881.peg.2814 or fig|6666666.670881.peg.2709 or fig|6666666.670881.peg.422 or fig|6666666.670881.peg.2040 or fig|6666666.670881.peg.2420 or fig|6666666.670881.peg.2853 or fig|6666666.670881.peg.2910 or fig|6666666.670881.peg.2057.
- Cyanoglycoside + H2O <=> Cyanohydrin + D-Glucose in the c0pr. Cyanoglycoside glucohydrolase (EC 3.2.1.21), encoded by fig|6666666.670881.peg.1229.
- Maltose + Maltohexaose <=> Maltoheptaose + D-Glucose in the c0pr. Amylomaltase (maltohexaose) (EC 2.4.1.25), encoded by fig|6666666.670881.peg.2874 or fig|6666666.670881.peg.1443.
- GA1 + H2O <=> Galactose + GA2 in the c0pr. Gal beta1 3GalNAc beta1 4Gal beta1 4Glc beta1 1Cer galactohydrolase (EC 3.2.1.23), encoded by fig|6666666.670881.peg.1651 or fig|6666666.670881.peg.2892 or fig|6666666.670881.peg.2010 or fig|6666666.670881.peg.714 or fig|6666666.670881.peg.1140 or fig|6666666.670881.peg.713 or fig|6666666.670881.peg.1545 or fig|6666666.670881.peg.1679 or fig|6666666.670881.peg.1600 or fig|6666666.670881.peg.78.
- GM2 + H2O <=> GA2 + Neu5Ac in the c0pr. rxn06752 (EC 3.2.1.18), encoded by fig|6666666.670881.peg.2910 or fig|6666666.670881.peg.2057 or fig|6666666.670881.peg.2853 or fig|6666666.670881.peg.2040 or fig|6666666.670881.peg.2420 or fig|6666666.670881.peg.422 or fig|6666666.670881.peg.2775 or fig|6666666.670881.peg.2814 or fig|6666666.670881.peg.2709 or fig|6666666.670881.peg.1909 or fig|6666666.670881.peg.1233.
- Neu5Ac + LacCer <=> GM3 + H2O in the c0pr. rxn06394 (EC 3.2.1.18), encoded by fig|6666666.670881.peg.2853 or fig|6666666.670881.peg.2910 or fig|6666666.670881.peg.2057 or fig|6666666.670881.peg.422 or fig|6666666.670881.peg.2040 or fig|6666666.670881.peg.2420 or fig|6666666.670881.peg.1909 or fig|6666666.670881.peg.2775 or fig|6666666.670881.peg.2814 or fig|6666666.670881.peg.2709 or fig|6666666.670881.peg.1233.
- GT1b + H2O <=> GD1b + Neu5Ac in the c0pr. rxn03467 (EC 3.2.1.18), encoded by fig|6666666.670881.peg.2775 or fig|6666666.670881.peg.2814 or fig|6666666.670881.peg.2709 or fig|6666666.670881.peg.1909 or fig|6666666.670881.peg.1233 or fig|6666666.670881.peg.2910 or fig|6666666.670881.peg.2057 or fig|6666666.670881.peg.2853 or fig|6666666.670881.peg.2420 or fig|6666666.670881.peg.2040 or fig|6666666.670881.peg.422.
- GM1 + Neu5Ac <=> GD1a + H2O in the c0pr. rxn06760 (EC 3.2.1.18), encoded by fig|6666666.670881.peg.1233 or fig|6666666.670881.peg.1909 or fig|6666666.670881.peg.2814 or fig|6666666.670881.peg.2709 or fig|6666666.670881.peg.2775 or fig|6666666.670881.peg.422 or fig|6666666.670881.peg.2420 or fig|6666666.670881.peg.2040 or fig|6666666.670881.peg.2853 or fig|6666666.670881.peg.2057 or fig|6666666.670881.peg.2910.
- Neu5Ac + GT1b <=> GQ1 + H2O in the c0pr. Acylneuraminyl hydrolase (EC 3.2.1.18), encoded by fig|6666666.670881.peg.2853 or fig|6666666.670881.peg.2910 or fig|6666666.670881.peg.2057 or fig|6666666.670881.peg.422 or fig|6666666.670881.peg.2040 or fig|6666666.670881.peg.2420 or fig|6666666.670881.peg.1909 or fig|6666666.670881.peg.2775 or fig|6666666.670881.peg.2709 or fig|6666666.670881.peg.2814 or fig|6666666.670881.peg.1233.
- Nucleoside phosphate + ATP <=> NDP + ADP in the c0pr. ATP:nucleoside-phosphate phosphotransferase (EC 2.7.4.4), encoded by fig|6666666.670881.peg.2665.
- 1,2-ditetradec-7-enoyl-sn-glycerol 3-phosphate + CTP <=> CDP-1,2-ditetradec-7-enoylglycerol + PPi + H+ in the c0pr. CDP-diacylglycerol synthetase (n-C14:1) (EC 2.7.7.41), encoded by fig|6666666.670881.peg.42.
- L-Serine + CDP-1,2-ditetradec-7-enoylglycerol => CMP + 2 H+ + phosphatidylserine ditetradec-7-enoyl in the c0pr. Phosphatidylserine syntase (n-C14:1) (EC 2.7.8.8), encoded by fig|6666666.670881.peg.1996.
- phosphatidylserine ditetradec-7-enoyl + 2 H+ <=> phosphatidylethanolamine ditetradec-7-enoyl + CO2 in the c0pr. Phosphatidylserine decarboxylase (n-C14:1) (EC 4.1.1.65), encoded by fig|6666666.670881.peg.1997.
- 1-(4-Hydroxyphenyl)-2-(methylamino)ethanol <=> Methanamine + 4-Hydroxyphenylacetaldehyde in the c0pr. 1-(4-Hydroxyphenyl)-2-(methylamino)ethanol hydro-lyase (EC 4.2.1.88), encoded by fig|6666666.670881.peg.286.
- N-Methylhexanamide + H2O <=> Hexanoate + Methanamine in the c0pr. N-Methylhexanamide amidohydrolase (EC 3.5.1.39), encoded by fig|6666666.670881.peg.774.
- (R)-Mandelate + NAD <=> Benzoylformate + NADH + H+ in the c0pr. rxn02687 (EC 1.1.1.379, 1.2.1.-), encoded by fig|6666666.670881.peg.47.
- Riboflavin + NADH + 2 H+ <=> Reduced riboflavin + NAD in the c0pr. reduced riboflavin NAD plus oxidoreductase (EC 1.5.1.30, 1.5.1.41), encoded by fig|6666666.670881.peg.1218.
- TTP + NAD <=> NADP + H+ + dTDP in the c0pr. NAD kinase (dTTP) (EC 2.7.1.23), encoded by fig|6666666.670881.peg.2041.
- gly-pro-L + H2O => Glycine + L-Proline in the c0pr. methionyl aminopeptidase, encoded by fig|6666666.670881.peg.772 or fig|6666666.670881.peg.2206.
- fa4 + ATP + CoA => fa4coa + PPi + AMP in the c0pr. FACOAL150(anteiso) (EC 6.2.1.3), encoded by fig|6666666.670881.peg.1372 or fig|6666666.670881.peg.481 or fig|6666666.670881.peg.2608 or fig|6666666.670881.peg.1371.